One subsystem of 837.83 (emmamglass/PATHGENN), a genome-scale metabolic model of Porphyromonas gingivalis: 6 reactions and 5 genes.
The model file names no subsystems; reactions are grouped by the subsystem or pathway that their identifiers have in BiGG, VMH, KEGG or MetaCyc, so a group may be only a fragment of its pathway.
Gene identifiers with a prefix, such as pana:BBH88_17135, appear to be sequence matches in KEGG and can belong to other species.

reaction | equation | compartment | EC | gene rule | PMID
Phosphatidylglycerol:Membrane-Derived-Oligosaccharide-D-Glucose Glycerophosphotransferase | Diglucosyl-diacylglycerol + Phosphatidylglycerol <-> Glycerophosphoglycoglycerolipid + 1,2-Diacyl-sn-glycerol | cytosol | 2.7.8.20 | pana:BBH88_17135 or pswu:SY83_20815 | -
ATP:1,2-diacylglycerol 3-phosphotransferase | ATP + 1,2-Diacyl-sn-glycerol <-> ADP + H+ + 1,2-diacyl-sn-glycerol 3-phosphate | cytosol | 2.7.1.107 | pcre:NCTC12858_00586 | -
Diacylglycerol Acylhydrolase | H2O + 1,2-Diacyl-sn-glycerol <-> Glyceride + Carboxylic acid + H+ | cytosol | 3.1.1.3, 3.1.1.79 | hmi:soil367_10020 | -
Triacylglycerol acylhydrolase | Triglyceride + H2O <-> 1,2-Diacyl-sn-glycerol + H+ + Fatty acid | cytosol | 3.1.1.3 | hmi:soil367_10020 | -
Digalactosyl-diacylglycerol galactohydrolase | 2,3-Di-O-acyl-1-O-(6-O-alpha-D-galactosyl-beta-D-galactosyl)-D- glycerol + H2O <-> MGDG + alpha-D-Galactose | cytosol | 3.2.1.22 | pgi:PG_0085 | -
ATP:glycerol 3-phosphotransferase | ATP + Glycerol <-> ADP + H+ + Glycerol-3-phosphate | cytosol | 2.7.1.30 | - | -

Genes: pana:BBH88_17135, pswu:SY83_20815, pcre:NCTC12858_00586, hmi:soil367_10020, pgi:PG_0085

Subsystem: Glycerolipid metabolism